Pathway: Biosynthesis of secondary metabolites - Streptomyces avermitilis (part 1 of 4)
KEGG pathway sma01110
Organism: Streptomyces avermitilis (Prokaryotes > Bacteria > Actinomycetota > Streptomyces)
Derived from the reference map by orthology, which does not show that the pathway is active here.
Class: Pathway map

[Avermectin biosynthesis, 2-methylbutanoyl-CoA/isobutyryl-CoA => 6,8a-Seco-6,8a-deoxy-5-oxoavermectin 1a/1b aglycone => avermectin A1a/B1a/A1b/B1b (module M00777, complete in this genome)]
(1) 2-Methylbutanoyl-CoA <=> 6,8a-Seco-6,8a-deoxy-5-oxoavermectin ''1a'' aglycone. 2-Methylbutanoyl-CoA + 5 Methylmalonyl-CoA + 7 Malonyl-CoA + 9 NADPH + 9 H+ <=> 6,8a-Seco-6,8a-deoxy-5-oxoavermectin ''1a'' aglycone + 12 CO2 + 13 CoA + 6 H2O + 9 NADP+ (R06481). Catalysed by avermectin polyketide synthase AveA1: aveA1 (SAVERM_938).
(2) 6,8a-Seco-6,8a-deoxy-5-oxoavermectin ''1a'' aglycone <=> 5-Oxoavermectin ''1a'' aglycone. 6,8a-Seco-6,8a-deoxy-5-oxoavermectin ''1a'' aglycone + NADPH + Oxygen <=> 5-Oxoavermectin ''1a'' aglycone + NADP+ + H2O (R06467, EC 1.14.-.-). Catalysed by cytochrome P450 hydroxylase: aveE (SAVERM_941).
(3) 5-Oxoavermectin ''1a'' aglycone <=> Avermectin B1a aglycone. 5-Oxoavermectin ''1a'' aglycone + NADPH + H+ <=> Avermectin B1a aglycone + NADP+ (R06473). Catalysed by C-5 ketoreductase: aveF (SAVERM_936).
(4) Avermectin B1a aglycone <=> Avermectin A1a aglycone. Avermectin B1a aglycone + S-Adenosyl-L-methionine <=> Avermectin A1a aglycone + S-Adenosyl-L-homocysteine (R06477, EC 2.1.1.-). Catalysed by avermectin B 5-O-methyltransferase: aveD (SAVERM_937).
(5) Avermectin A1a aglycone <=> Avermectin A1a monosaccharide. Avermectin A1a aglycone + dTDP-L-oleandrose <=> Avermectin A1a monosaccharide + dTDP (R06490, EC 2.4.1.-). Catalysed by dTDP-L-oleandrosyltransferase: aveBI (SAVERM_945).
(6) Avermectin A1a monosaccharide <=> Avermectin A1a. Avermectin A1a monosaccharide + dTDP-L-oleandrose <=> Avermectin A1a + dTDP (R06491, EC 2.4.1.-). Catalysed by dTDP-L-oleandrosyltransferase: aveBI.
(7) From the product of step 3: Avermectin B1a aglycone <=> Avermectin B1a monosaccharide. Avermectin B1a aglycone + dTDP-L-oleandrose <=> Avermectin B1a monosaccharide + dTDP (R06488, EC 2.4.1.-). Catalysed by dTDP-L-oleandrosyltransferase: aveBI.
(8) Avermectin B1a monosaccharide <=> Avermectin B1a. Avermectin B1a monosaccharide + dTDP-L-oleandrose <=> Avermectin B1a + dTDP (R06489, EC 2.4.1.-). Catalysed by dTDP-L-oleandrosyltransferase: aveBI.
(9) New starting compound: 2-Methylpropanoyl-CoA <=> 6,8a-Seco-6,8a-deoxy-5-oxoavermectin ''1b'' aglycone. 2-Methylpropanoyl-CoA + 5 Methylmalonyl-CoA + 7 Malonyl-CoA + 9 NADPH + 9 H+ <=> 6,8a-Seco-6,8a-deoxy-5-oxoavermectin ''1b'' aglycone + 12 CO2 + 13 CoA + 6 H2O + 9 NADP+ (R06483). Catalysed by avermectin polyketide synthase AveA1: aveA1.
(10) 6,8a-Seco-6,8a-deoxy-5-oxoavermectin ''1b'' aglycone <=> 5-Oxoavermectin ''1b'' aglycone. 6,8a-Seco-6,8a-deoxy-5-oxoavermectin ''1b'' aglycone + NADPH + Oxygen <=> 5-Oxoavermectin ''1b'' aglycone + NADP+ + H2O (R06470, EC 1.14.-.-). Catalysed by cytochrome P450 hydroxylase: aveE.
(11) 5-Oxoavermectin ''1b'' aglycone <=> Avermectin B1b aglycone. 5-Oxoavermectin ''1b'' aglycone + NADPH + H+ <=> Avermectin B1b aglycone + NADP+ (R06475). Catalysed by C-5 ketoreductase: aveF.
(12) Avermectin B1b aglycone <=> Avermectin A1b aglycone. Avermectin B1b aglycone + S-Adenosyl-L-methionine <=> Avermectin A1b aglycone + S-Adenosyl-L-homocysteine (R06479, EC 2.1.1.-). Catalysed by avermectin B 5-O-methyltransferase: aveD.
(13) Avermectin A1b aglycone <=> Avermectin A1b monosaccharide. Avermectin A1b aglycone + dTDP-L-oleandrose <=> Avermectin A1b monosaccharide + dTDP (R06498, EC 2.4.1.-). Catalysed by dTDP-L-oleandrosyltransferase: aveBI.
(14) Avermectin A1b monosaccharide <=> Avermectin A1b. Avermectin A1b monosaccharide + dTDP-L-oleandrose <=> Avermectin A1b + dTDP (R06499, EC 2.4.1.-). Catalysed by dTDP-L-oleandrosyltransferase: aveBI.
(15) From the product of step 11: Avermectin B1b aglycone <=> Avermectin B1b monosaccharide. Avermectin B1b aglycone + dTDP-L-oleandrose <=> Avermectin B1b monosaccharide + dTDP (R06496, EC 2.4.1.-). Catalysed by dTDP-L-oleandrosyltransferase: aveBI.
(16) Avermectin B1b monosaccharide <=> Avermectin B1b. Avermectin B1b monosaccharide + dTDP-L-oleandrose <=> Avermectin B1b + dTDP (R06497, EC 2.4.1.-). Catalysed by dTDP-L-oleandrosyltransferase: aveBI.

[Valine/isoleucine biosynthesis, pyruvate => valine / 2-oxobutanoate => isoleucine (module M00019, complete in this genome)]
(1) Pyruvate <=> (S)-2-Acetolactate. (S)-2-Acetolactate + CO2 <=> 2 Pyruvate (R00226, EC 2.2.1.6). Catalysed by acetolactate synthase I/II/III large subunit: ilvB1 (SAVERM_2733), ilvB4 (SAVERM_5286); acetolactate synthase I/III small subunit: ilvN (SAVERM_2732).
(2) (S)-2-Acetolactate <=> 3-Hydroxy-3-methyl-2-oxobutanoic acid (R05071, EC 1.1.1.86). Catalysed by ketol-acid reductoisomerase: ilvC (SAVERM_2731).
(3) 3-Hydroxy-3-methyl-2-oxobutanoic acid <=> (R)-2,3-Dihydroxy-3-methylbutanoate. (R)-2,3-Dihydroxy-3-methylbutanoate + NADP+ <=> 3-Hydroxy-3-methyl-2-oxobutanoic acid + NADPH + H+ (R04440, EC 1.1.1.86). Catalysed by ketol-acid reductoisomerase: ilvC.
- Alternative to steps 2-3: (S)-2-Acetolactate => (R)-2,3-Dihydroxy-3-methylbutanoate. (R)-2,3-Dihydroxy-3-methylbutanoate + NADP+ <=> (S)-2-Acetolactate + NADPH + H+ (R04439, EC 1.1.1.86). Catalysed by ketol-acid reductoisomerase: ilvC.
(4) (R)-2,3-Dihydroxy-3-methylbutanoate <=> 3-Methyl-2-oxobutanoic acid. (R)-2,3-Dihydroxy-3-methylbutanoate <=> 3-Methyl-2-oxobutanoic acid + H2O (R04441, EC 4.2.1.9). Catalysed by dihydroxy-acid dehydratase: ilvD1 (SAVERM_4716).
(5) 3-Methyl-2-oxobutanoic acid <=> L-Valine. L-Valine + 2-Oxoglutarate <=> 3-Methyl-2-oxobutanoic acid + L-Glutamate (R01214, EC 2.6.1.42). Catalysed by branched-chain amino acid aminotransferase: ilvE (SAVERM_2717), SAVERM_6804, ilvE2 (SAVERM_842).
(6) New starting compound: 2-Oxobutanoate <=> (S)-2-Aceto-2-hydroxybutanoate. Pyruvate + 2-Oxobutanoate <=> (S)-2-Aceto-2-hydroxybutanoate + CO2 (R08648, EC 2.2.1.6). Catalysed by acetolactate synthase I/II/III large subunit: ilvB1, ilvB4; acetolactate synthase I/III small subunit: ilvN.
(7) (S)-2-Aceto-2-hydroxybutanoate <=> (R)-3-Hydroxy-3-methyl-2-oxopentanoate (R05069, EC 1.1.1.86). Catalysed by ketol-acid reductoisomerase: ilvC.
(8) (R)-3-Hydroxy-3-methyl-2-oxopentanoate <=> (R)-2,3-Dihydroxy-3-methylpentanoate. (R)-2,3-Dihydroxy-3-methylpentanoate + NADP+ <=> (R)-3-Hydroxy-3-methyl-2-oxopentanoate + NADPH + H+ (R05068, EC 1.1.1.86). Catalysed by ketol-acid reductoisomerase: ilvC.
(9) (R)-2,3-Dihydroxy-3-methylpentanoate <=> (S)-3-Methyl-2-oxopentanoic acid. (R)-2,3-Dihydroxy-3-methylpentanoate <=> (S)-3-Methyl-2-oxopentanoic acid + H2O (R05070, EC 4.2.1.9). Catalysed by dihydroxy-acid dehydratase: ilvD1.
(10) (S)-3-Methyl-2-oxopentanoic acid <=> L-Isoleucine. L-Isoleucine + 2-Oxoglutarate <=> (S)-3-Methyl-2-oxopentanoic acid + L-Glutamate (R02199, EC 2.6.1.42). Catalysed by branched-chain amino acid aminotransferase: ilvE, SAVERM_6804, ilvE2.

[Histidine biosynthesis, PRPP => histidine (module M00026, complete in this genome)]
(1) 5-Phospho-alpha-D-ribose 1-diphosphate <=> 1-(5-Phospho-D-ribosyl)-ATP. 1-(5-Phospho-D-ribosyl)-ATP + Diphosphate <=> ATP + 5-Phospho-alpha-D-ribose 1-diphosphate (R01071, EC 2.4.2.17). Catalysed by ATP phosphoribosyltransferase: hisG (SAVERM_6907).
(2) 1-(5-Phospho-D-ribosyl)-ATP <=> Phosphoribosyl-AMP. 1-(5-Phospho-D-ribosyl)-ATP + H2O <=> Phosphoribosyl-AMP + Diphosphate (R04035, EC 3.6.1.31). Catalysed by phosphoribosyl-ATP pyrophosphohydrolase: hisE (SAVERM_6906).
(3) Phosphoribosyl-AMP <=> 5-(5-Phospho-D-ribosylaminoformimino)-1-(5-phosphoribosyl)-imidazole-4-carboxamide. Phosphoribosyl-AMP + H2O <=> 5-(5-Phospho-D-ribosylaminoformimino)-1-(5-phosphoribosyl)-imidazole-4-carboxamide (R04037, EC 3.5.4.19). Catalysed by phosphoribosyl-AMP cyclohydrolase: hisI (SAVERM_6170).
(4) 5-(5-Phospho-D-ribosylaminoformimino)-1-(5-phosphoribosyl)-imidazole-4-carboxamide <=> N-(5'-Phospho-D-1'-ribulosylformimino)-5-amino-1-(5''-phospho-D-ribosyl)-4-imidazolecarboxamide (R04640, EC 5.3.1.16). Catalysed by phosphoribosyl isomerase A: hisA (SAVERM_6158).
(5) N-(5'-Phospho-D-1'-ribulosylformimino)-5-amino-1-(5''-phospho-D-ribosyl)-4-imidazolecarboxamide <=> D-erythro-1-(Imidazol-4-yl)glycerol 3-phosphate. N-(5'-Phospho-D-1'-ribulosylformimino)-5-amino-1-(5''-phospho-D-ribosyl)-4-imidazolecarboxamide + L-Glutamine <=> D-erythro-1-(Imidazol-4-yl)glycerol 3-phosphate + 1-(5'-Phosphoribosyl)-5-amino-4-imidazolecarboxamide + L-Glutamate (R04558, EC 4.3.2.10). Catalysed by imidazole glycerol-phosphate synthase subunit HisF: hisF (SAVERM_6160); imidazole glycerol-phosphate synthase subunit HisH: hisH (SAVERM_6157).
(6) D-erythro-1-(Imidazol-4-yl)glycerol 3-phosphate <=> 3-(Imidazol-4-yl)-2-oxopropyl phosphate. D-erythro-1-(Imidazol-4-yl)glycerol 3-phosphate <=> 3-(Imidazol-4-yl)-2-oxopropyl phosphate + H2O (R03457, EC 4.2.1.19). Catalysed by imidazoleglycerol-phosphate dehydratase: hisB (SAVERM_6155).
(7) 3-(Imidazol-4-yl)-2-oxopropyl phosphate <=> L-Histidinol phosphate. L-Histidinol phosphate + 2-Oxoglutarate <=> 3-(Imidazol-4-yl)-2-oxopropyl phosphate + L-Glutamate (R03243, EC 2.6.1.9). Catalysed by histidinol-phosphate aminotransferase: hisC3 (SAVERM_1375), hisC2 (SAVERM_4261), hisC1 (SAVERM_6154), cobC (SAVERM_6404).
(8) L-Histidinol phosphate <=> L-Histidinol. L-Histidinol phosphate + H2O <=> L-Histidinol + Orthophosphate (R03013, EC 3.1.3.15). Catalysed by histidinol-phosphatase: SAVERM_3050.
(9) L-Histidinol <=> L-Histidinal. L-Histidinol + NAD+ <=> L-Histidinal + NADH + H+ (R03012, EC 1.1.1.23). Catalysed by histidinol dehydrogenase: hisD (SAVERM_6153).
(10) L-Histidinal <=> L-Histidine. L-Histidinal + H2O + NAD+ <=> L-Histidine + NADH + H+ (R01163, EC 1.1.1.23). Catalysed by histidinol dehydrogenase: hisD.

[C5 isoprenoid biosynthesis, non-mevalonate pathway (module M00096, complete in this genome)]
(1) D-Glyceraldehyde 3-phosphate + Pyruvate <=> 1-Deoxy-D-xylulose 5-phosphate. Pyruvate + D-Glyceraldehyde 3-phosphate <=> 1-Deoxy-D-xylulose 5-phosphate + CO2 (R05636, EC 2.2.1.7). Catalysed by 1-deoxy-D-xylulose-5-phosphate synthase: dxs1 (SAVERM_1646), dxs2 (SAVERM_2244).
(2) 1-Deoxy-D-xylulose 5-phosphate <=> 2-C-Methyl-D-erythritol 4-phosphate. 2-C-Methyl-D-erythritol 4-phosphate + NADP+ <=> 1-Deoxy-D-xylulose 5-phosphate + NADPH + H+ (R05688, EC 1.1.1.267). Catalysed by 1-deoxy-D-xylulose-5-phosphate reductoisomerase: dxr (SAVERM_2563).
(3) 2-C-Methyl-D-erythritol 4-phosphate <=> 4-(Cytidine 5'-diphospho)-2-C-methyl-D-erythritol. 2-C-Methyl-D-erythritol 4-phosphate + CTP <=> 4-(Cytidine 5'-diphospho)-2-C-methyl-D-erythritol + Diphosphate (R05633, EC 2.7.7.60). Catalysed by 2-C-methyl-D-erythritol 4-phosphate cytidylyltransferase: mect (SAVERM_3969).
(4) 4-(Cytidine 5'-diphospho)-2-C-methyl-D-erythritol <=> 2-Phospho-4-(cytidine 5'-diphospho)-2-C-methyl-D-erythritol. 4-(Cytidine 5'-diphospho)-2-C-methyl-D-erythritol + ATP <=> 2-Phospho-4-(cytidine 5'-diphospho)-2-C-methyl-D-erythritol + ADP (R05634, EC 2.7.1.148). Catalysed by 4-diphosphocytidyl-2-C-methyl-D-erythritol kinase: cmek (SAVERM_3586).
(5) 2-Phospho-4-(cytidine 5'-diphospho)-2-C-methyl-D-erythritol <=> 2-C-Methyl-D-erythritol 2,4-cyclodiphosphate. 2-Phospho-4-(cytidine 5'-diphospho)-2-C-methyl-D-erythritol <=> 2-C-Methyl-D-erythritol 2,4-cyclodiphosphate + CMP (R05637, EC 4.6.1.12). Catalysed by 2-C-methyl-D-erythritol 2,4-cyclodiphosphate synthase: mecs (SAVERM_3968).
(6) 2-C-Methyl-D-erythritol 2,4-cyclodiphosphate <=> 1-Hydroxy-2-methyl-2-butenyl 4-diphosphate. 2-C-Methyl-D-erythritol 2,4-cyclodiphosphate + 2 Reduced ferredoxin <=> 1-Hydroxy-2-methyl-2-butenyl 4-diphosphate + H2O + 2 Oxidized ferredoxin (R08689, EC 1.17.7.1). Catalysed by (E)-4-hydroxy-3-methylbut-2-enyl-diphosphate synthase: ispG2 (SAVERM_1647), ispG1 (SAVERM_2561). Alternatively: 1-Hydroxy-2-methyl-2-butenyl 4-diphosphate + H2O + Oxidized flavodoxin <=> 2-C-Methyl-D-erythritol 2,4-cyclodiphosphate + Reduced flavodoxin (R10859, EC 1.17.7.3). Catalysed by (E)-4-hydroxy-3-methylbut-2-enyl-diphosphate synthase: ispG2, ispG1.
(7) 1-Hydroxy-2-methyl-2-butenyl 4-diphosphate <=> Isopentenyl diphosphate. 1-Hydroxy-2-methyl-2-butenyl 4-diphosphate + 2 Reduced ferredoxin + 2 H+ <=> Isopentenyl diphosphate + 2 Oxidized ferredoxin + H2O (R05884, EC 1.17.7.4). Catalysed by 4-hydroxy-3-methylbut-2-en-1-yl diphosphate reductase: ispH (SAVERM_3210).
(8) Isopentenyl diphosphate <=> Dimethylallyl diphosphate (R01123, EC 5.3.3.2). Catalysed by isopentenyl-diphosphate Delta-isomerase: idi (SAVERM_1663).

[Siroheme biosynthesis, glutamyl-tRNA => siroheme (module M00846, complete in this genome)]
(1) L-Glutamyl-tRNA(Glu) <=> (S)-4-Amino-5-oxopentanoate. L-Glutamyl-tRNA(Glu) + NADPH + H+ <=> (S)-4-Amino-5-oxopentanoate + tRNA(Glu) + NADP+ (R04109, EC 1.2.1.70). Catalysed by glutamyl-tRNA reductase: hemA (SAVERM_4739).
(2) (S)-4-Amino-5-oxopentanoate <=> 5-Aminolevulinate. 5-Aminolevulinate <=> (S)-4-Amino-5-oxopentanoate (R02272, EC 5.4.3.8). Catalysed by glutamate-1-semialdehyde 2,1-aminomutase: hemL (SAVERM_4795).
(3) 5-Aminolevulinate <=> Porphobilinogen. 2 5-Aminolevulinate <=> Porphobilinogen + 2 H2O (R00036, EC 4.2.1.24). Catalysed by porphobilinogen synthase: hemB (SAVERM_4742).
(4) Porphobilinogen <=> Hydroxymethylbilane. 4 Porphobilinogen + H2O <=> Hydroxymethylbilane + 4 Ammonia (R00084, EC 2.5.1.61). Catalysed by hydroxymethylbilane synthase: hemC2 (SAVERM_1038), hemC1 (SAVERM_4740).
(5) Hydroxymethylbilane <=> Uroporphyrinogen III. Hydroxymethylbilane <=> Uroporphyrinogen III + H2O (R03165, EC 4.2.1.75). Catalysed by uroporphyrinogen-III synthase: SAVERM_5120; uroporphyrinogen III methyltransferase / synthase: hemD (SAVERM_4741).
(6) Uroporphyrinogen III <=> Precorrin 2. 2 S-Adenosyl-L-methionine + Uroporphyrinogen III <=> 2 S-Adenosyl-L-homocysteine + Precorrin 2 (R03194, EC 2.1.1.107). Catalysed by uroporphyrin-III C-methyltransferase / precorrin-2 dehydrogenase / sirohydrochlorin ferrochelatase: cysG (SAVERM_6796); uroporphyrinogen III methyltransferase / synthase: hemD.
(7) Precorrin 2 <=> Sirohydrochlorin. Precorrin 2 + NAD+ <=> Sirohydrochlorin + NADH + H+ (R03947, EC 1.3.1.76). Catalysed by uroporphyrin-III C-methyltransferase / precorrin-2 dehydrogenase / sirohydrochlorin ferrochelatase: cysG.
(8) Sirohydrochlorin <=> Siroheme. Siroheme + 2 H+ <=> Fe2+ + Sirohydrochlorin (R02864, EC 4.99.1.4). Catalysed by uroporphyrin-III C-methyltransferase / precorrin-2 dehydrogenase / sirohydrochlorin ferrochelatase: cysG.

[Glyoxylate cycle (module M00012, complete in this genome)]
(1) Acetyl-CoA + Oxaloacetate <=> Citrate. Citrate + CoA <=> Acetyl-CoA + H2O + Oxaloacetate (R00351, EC 2.3.3.1). Catalysed by citrate synthase: citA3 (SAVERM_2427), SAVERM_2428, citA2 (SAVERM_3859), citA1 (SAVERM_5330).
(2) Citrate <=> cis-Aconitate. Citrate <=> cis-Aconitate + H2O (R01325, EC 4.2.1.3). Catalysed by aconitate hydratase: acnA (SAVERM_2258).
(3) cis-Aconitate <=> Isocitrate. Isocitrate <=> cis-Aconitate + H2O (R01900, EC 4.2.1.3). Catalysed by aconitate hydratase: acnA.
(4) Isocitrate <=> Glyoxylate. Isocitrate <=> Succinate + Glyoxylate (R00479, EC 4.1.3.1). Catalysed by isocitrate/methylisocitrate lyase: aceA (SAVERM_2043).
(5) Acetyl-CoA + Glyoxylate <=> (S)-Malate. (S)-Malate + CoA <=> Acetyl-CoA + H2O + Glyoxylate (R00472, EC 2.3.3.9). Catalysed by malate synthase: aceB1 (SAVERM_2000), aceB2 (SAVERM_2044).
(6) (S)-Malate <=> Oxaloacetate. (S)-Malate + NAD+ <=> Oxaloacetate + NADH + H+ (R00342, EC 1.1.1.37). Catalysed by malate dehydrogenase: mdh (SAVERM_3436).

[Threonine biosynthesis, aspartate => homoserine => threonine (module M00018, complete in this genome)]
(1) L-Aspartate <=> 4-Phospho-L-aspartate. ATP + L-Aspartate <=> ADP + 4-Phospho-L-aspartate (R00480, EC 2.7.2.4). Catalysed by aspartate kinase: lysC (SAVERM_4559).
(2) 4-Phospho-L-aspartate <=> L-Aspartate 4-semialdehyde. L-Aspartate 4-semialdehyde + Orthophosphate + NADP+ <=> 4-Phospho-L-aspartate + NADPH + H+ (R02291, EC 1.2.1.11). Catalysed by aspartate-semialdehyde dehydrogenase: asd1 (SAVERM_4560), asd2 (SAVERM_5397).
(3) L-Aspartate 4-semialdehyde <=> L-Homoserine. L-Homoserine + NAD+ <=> L-Aspartate 4-semialdehyde + NADH + H+ (R01773, EC 1.1.1.3). Catalysed by homoserine dehydrogenase: thrA (SAVERM_2918). Alternatively: L-Homoserine + NADP+ <=> L-Aspartate 4-semialdehyde + NADPH + H+ (R01775, EC 1.1.1.3). Catalysed by homoserine dehydrogenase: thrA.
(4) L-Homoserine <=> O-Phospho-L-homoserine. ATP + L-Homoserine <=> ADP + O-Phospho-L-homoserine (R01771, EC 2.7.1.39). Catalysed by homoserine kinase: thrB (SAVERM_2916).
(5) O-Phospho-L-homoserine <=> L-Threonine. O-Phospho-L-homoserine + H2O <=> L-Threonine + Orthophosphate (R01466, EC 4.2.3.1). Catalysed by threonine synthase: thrC1 (SAVERM_2917), thrC2 (SAVERM_3191), thrC3 (SAVERM_3934).

[Lycopene biosynthesis, geranylgeranyl-PP => lycopene (module M00097, complete in this genome)]
(1) Geranylgeranyl diphosphate <=> Prephytoene diphosphate. 2 Geranylgeranyl diphosphate <=> Diphosphate + Prephytoene diphosphate (R02065, EC 2.5.1.32). Catalysed by 15-cis-phytoene synthase: crtB (SAVERM_1024), hopD (SAVERM_1653).
(2) Prephytoene diphosphate <=> 15-cis-Phytoene. Prephytoene diphosphate <=> Diphosphate + 15-cis-Phytoene (R04218, EC 2.5.1.32). Catalysed by 15-cis-phytoene synthase: crtB, hopD.
(3) 15-cis-Phytoene <=> 15,9'-dicis-Phytofluene. Reaction R09653. No gene is listed for this step.
(4) 15,9'-dicis-Phytofluene <=> 9,15,9'-tricis-zeta-Carotene. Reaction R09654. No gene is listed for this step.
(5) 9,15,9'-tricis-zeta-Carotene <=> 9,9'-dicis-zeta-Carotene. Reaction R09655. No gene is listed for this step.
(6) 9,9'-dicis-zeta-Carotene <=> 7,9,9'-tricis-Neurosporene. Reaction R09656. No gene is listed for this step.
(7) 7,9,9'-tricis-Neurosporene <=> 7,9,7',9'-tetracis-Lycopene. Reaction R09658. No gene is listed for this step.
(8) 7,9,7',9'-tetracis-Lycopene <=> Lycopene. Reaction R07512. No gene is listed for this step.
(9) From the product of step 2: 15-cis-Phytoene <=> all-trans-Phytofluene. 15-cis-Phytoene + Acceptor <=> all-trans-Phytofluene + Reduced acceptor (R09692, EC 1.3.99.28, 1.3.99.29, 1.3.99.31). Catalysed by phytoene desaturase: crtI (SAVERM_1023).
(10) all-trans-Phytofluene <=> all-trans-zeta-Carotene. all-trans-Phytofluene + Acceptor <=> all-trans-zeta-Carotene + Reduced acceptor (R04787, EC 1.3.99.28, 1.3.99.29, 1.3.99.31). Catalysed by phytoene desaturase: crtI.
(11) all-trans-zeta-Carotene <=> all-trans-Neurosporene. all-trans-zeta-Carotene + Reduced acceptor + Oxygen <=> all-trans-Neurosporene + 2 H2O + Acceptor (R04798, EC 1.3.99.26, 1.3.99.28, 1.3.99.31). Catalysed by phytoene desaturase: crtI.
(12) all-trans-Neurosporene <=> Lycopene. all-trans-Neurosporene + Reduced acceptor + Oxygen <=> Lycopene + Acceptor + 2 H2O (R04800, EC 1.3.99.26, 1.3.99.31). Catalysed by phytoene desaturase: crtI.

[Ornithine-ammonia cycle (module M00978, complete in this genome)]
(1) Ammonia <=> L-Glutamine. ATP + L-Glutamate + Ammonia <=> ADP + Orthophosphate + L-Glutamine (R00253, EC 6.3.1.2). Catalysed by glutamine synthetase: glnA1 (SAVERM_5954), glnA2 (SAVERM_5997), glnA3 (SAVERM_6005), glnA4 (SAVERM_6725).
(2) L-Glutamine <=> Carbamoyl phosphate. 2 ATP + L-Glutamine + HCO3- + H2O <=> 2 ADP + Orthophosphate + L-Glutamate + Carbamoyl phosphate (R00575, EC 6.3.5.5). Catalysed by carbamoyl-phosphate synthase large subunit: carB (SAVERM_6867); carbamoyl-phosphate synthase small subunit: carA (SAVERM_6866).
(3) Carbamoyl phosphate <=> L-Citrulline. Carbamoyl phosphate + L-Ornithine <=> Orthophosphate + L-Citrulline (R01398, EC 2.1.3.3). Catalysed by ornithine carbamoyltransferase: argF (SAVERM_2319), SAVERM_3641.
(4) L-Citrulline <=> N-(L-Arginino)succinate. ATP + L-Citrulline + L-Aspartate <=> AMP + Diphosphate + N-(L-Arginino)succinate (R01954, EC 6.3.4.5). Catalysed by argininosuccinate synthase: argG2 (SAVERM_6778), argG1 (SAVERM_801).
(5) N-(L-Arginino)succinate <=> L-Arginine. N-(L-Arginino)succinate <=> Fumarate + L-Arginine (R01086, EC 4.3.2.1). Catalysed by argininosuccinate lyase: argH (SAVERM_6779).
(6) L-Arginine <=> CO2 + Ammonia. L-Arginine + 2 H2O <=> L-Ornithine + CO2 + 2 Ammonia (R13308, EC 3.5.3.27). Catalysed by arginine dihydrolase: SAVERM_7113.

[Pantothenate biosynthesis, valine/L-aspartate => pantothenate (module M00119, complete in this genome)]
(1) L-Valine <=> 3-Methyl-2-oxobutanoic acid. Reaction R01214 (ilvE, SAVERM_6804, ilvE2), as in step 5 of module M00019.
(2) 3-Methyl-2-oxobutanoic acid <=> 2-Dehydropantoate. 5,10-Methylenetetrahydrofolate + 3-Methyl-2-oxobutanoic acid + H2O <=> Tetrahydrofolate + 2-Dehydropantoate (R01226, EC 2.1.2.11). Catalysed by 3-methyl-2-oxobutanoate hydroxymethyltransferase: panB (SAVERM_5943).
(3) 2-Dehydropantoate <=> (R)-Pantoate. (R)-Pantoate + NADP+ <=> 2-Dehydropantoate + NADPH + H+ (R02472, EC 1.1.1.169). Catalysed by 2-dehydropantoate 2-reductase: apbA (SAVERM_1833).
(4) New starting compound: L-Aspartate <=> beta-Alanine. L-Aspartate <=> beta-Alanine + CO2 (R00489, EC 4.1.1.11, 4.1.1.15). Catalysed by aspartate 1-decarboxylase: panD (SAVERM_7245); glutamate decarboxylase: gadB1 (SAVERM_3601), gadB2 (SAVERM_4655).
(5) (R)-Pantoate + beta-Alanine <=> Pantothenate. ATP + (R)-Pantoate + beta-Alanine <=> AMP + Diphosphate + Pantothenate (R02473, EC 6.3.2.1). Catalysed by pantoate--beta-alanine ligase: panC (SAVERM_4687).

[dTDP-L-oleandrose biosynthesis (module M00799, complete in this genome)]
(1) dTDP-4-oxo-6-deoxy-D-glucose <=> dTDP-3,4-dioxo-2,6-dideoxy-D-glucose. dTDP-4-oxo-6-deoxy-D-glucose <=> dTDP-3,4-dioxo-2,6-dideoxy-D-glucose + H2O (R05518, EC 4.2.1.159). Catalysed by dTDP-4-dehydro-6-deoxy-alpha-D-glucopyranose 2,3-dehydratase: aveBVI (SAVERM_950).
(2) dTDP-3,4-dioxo-2,6-dideoxy-D-glucose <=> dTDP-4-oxo-2,6-dideoxy-D-allose. dTDP-3,4-dioxo-2,6-dideoxy-D-glucose + NADPH + H+ <=> dTDP-4-oxo-2,6-dideoxy-D-allose + NADP+ (R11051, EC 1.1.1.-). Catalysed by NDP-hexose C3-ketoreductase / dTDP-4-oxo-2-deoxy-alpha-D-pentos-2-ene 2,3-reductase: aveBVIII (SAVERM_952).
(3) dTDP-4-oxo-2,6-dideoxy-D-allose <=> dTDP-4-oxo-2,6-dideoxy-L-mannose (R06433, EC 5.1.3.-). Catalysed by 5-epimerase: aveBV (SAVERM_949).
(4) dTDP-4-oxo-2,6-dideoxy-L-mannose <=> dTDP-3-O-methyl-4-oxo-2,6-dideoxy-L-mannose. S-Adenosyl-L-methionine + dTDP-4-oxo-2,6-dideoxy-L-mannose <=> S-Adenosyl-L-homocysteine + dTDP-3-O-methyl-4-oxo-2,6-dideoxy-L-mannose (R11041, EC 2.1.1.-). Catalysed by 3-O-methyltransferase: aveBVII (SAVERM_951).
(5) dTDP-3-O-methyl-4-oxo-2,6-dideoxy-L-mannose <=> dTDP-L-oleandrose (R11042). Catalysed by dTDP-4-keto-6-deoxy-L-hexose 4-reductase: aveBIV (SAVERM_948).

[Leucine biosynthesis, 2-oxoisovalerate => 2-oxoisocaproate (module M00432, complete in this genome)]
(1) 3-Methyl-2-oxobutanoic acid + Acetyl-CoA <=> alpha-Isopropylmalate. alpha-Isopropylmalate + CoA <=> Acetyl-CoA + 3-Methyl-2-oxobutanoic acid + H2O (R01213, EC 2.3.3.13). Catalysed by 2-isopropylmalate synthase: leuA1 (SAVERM_2710), leuA2 (SAVERM_5601).
(2) alpha-Isopropylmalate <=> (2R,3S)-3-Isopropylmalate. alpha-Isopropylmalate <=> 2-Isopropylmaleate + H2O (R03968, EC 4.2.1.33). Catalysed by 3-isopropylmalate/(R)-2-methylmalate dehydratase large subunit: leuC (SAVERM_2686); 3-isopropylmalate/(R)-2-methylmalate dehydratase small subunit: leuD (SAVERM_2685). Then: (2R,3S)-3-Isopropylmalate <=> 2-Isopropylmaleate + H2O (R04001, EC 4.2.1.33). Catalysed by 3-isopropylmalate/(R)-2-methylmalate dehydratase large subunit: leuC; 3-isopropylmalate/(R)-2-methylmalate dehydratase small subunit: leuD.
(3) (2R,3S)-3-Isopropylmalate => 4-Methyl-2-oxopentanoate. (2R,3S)-3-Isopropylmalate + NAD+ <=> (2S)-2-Isopropyl-3-oxosuccinate + NADH + H+ (R04426, EC 1.1.1.85). Catalysed by 3-isopropylmalate dehydrogenase: leuB (SAVERM_2718). Then: 4-Methyl-2-oxopentanoate + CO2 <=> (2S)-2-Isopropyl-3-oxosuccinate (R01652). Non-enzymatic.

[C10-C20 isoprenoid biosynthesis, bacteria (module M00364, complete in this genome)]
(1) Dimethylallyl diphosphate + Isopentenyl diphosphate <=> Geranyl diphosphate. Dimethylallyl diphosphate + Isopentenyl diphosphate <=> Diphosphate + Geranyl diphosphate (R01658, EC 2.5.1.1). Catalysed by geranylgeranyl diphosphate synthase, type I: crtE (SAVERM_1022), hopB (SAVERM_1651), ptlB (SAVERM_2997), idsB (SAVERM_3006).
(2) Geranyl diphosphate + Isopentenyl diphosphate <=> trans,trans-Farnesyl diphosphate. Geranyl diphosphate + Isopentenyl diphosphate <=> Diphosphate + trans,trans-Farnesyl diphosphate (R02003, EC 2.5.1.10). Catalysed by geranylgeranyl diphosphate synthase, type I: crtE, hopB, ptlB, idsB.
(3) trans,trans-Farnesyl diphosphate + Isopentenyl diphosphate <=> Geranylgeranyl diphosphate. trans,trans-Farnesyl diphosphate + Isopentenyl diphosphate <=> Diphosphate + Geranylgeranyl diphosphate (R02061, EC 2.5.1.29). Catalysed by geranylgeranyl diphosphate synthase, type I: crtE, hopB, ptlB, idsB.

[Kanosamine biosynthesis, glucose-6P => kanosamine (module M00877, complete in this genome)]
(1) D-Glucose 6-phosphate <=> 3-Dehydro-D-glucose 6-phosphate. D-Glucose 6-phosphate + NAD+ <=> 3-Dehydro-D-glucose 6-phosphate + NADH + H+ (R10519, EC 1.1.1.361). Catalysed by glucose-6-phosphate 3-dehydrogenase: SAVERM_832.
(2) 3-Dehydro-D-glucose 6-phosphate <=> Kanosamine 6-phosphate. Kanosamine 6-phosphate + 2-Oxoglutarate <=> 3-Dehydro-D-glucose 6-phosphate + L-Glutamate (R10698, EC 2.6.1.104). Catalysed by 3-dehydro-glucose-6-phosphate---glutamate transaminase: SAVERM_834.
(3) Kanosamine 6-phosphate <=> Kanosamine. Kanosamine 6-phosphate + H2O <=> Kanosamine + Orthophosphate (R10547, EC 3.1.3.92). Catalysed by kanosamine-6-phosphate phosphatase: SAVERM_833.

[Heme biosynthesis, plants and bacteria, glutamate => heme (module M00121, partly present)]
(1) L-Glutamate <=> L-Glutamyl-tRNA(Glu). tRNA(Glu) + L-Glutamate + ATP <=> L-Glutamyl-tRNA(Glu) + Diphosphate + AMP (R05578, EC 6.1.1.17). Catalysed by glutamyl-tRNA synthetase: gltS (SAVERM_2691).
(2) L-Glutamyl-tRNA(Glu) <=> (S)-4-Amino-5-oxopentanoate. Reaction R04109 (hemA), as in step 1 of module M00846.
(3) (S)-4-Amino-5-oxopentanoate <=> 5-Aminolevulinate. Reaction R02272 (hemL), as in step 2 of module M00846.
(4) 5-Aminolevulinate <=> Porphobilinogen. Reaction R00036 (hemB), as in step 3 of module M00846.
(5) Porphobilinogen <=> Hydroxymethylbilane. Reaction R00084 (hemC2, hemC1), as in step 4 of module M00846.
(6) Hydroxymethylbilane <=> Uroporphyrinogen III. Reaction R03165 (SAVERM_5120, hemD), as in step 5 of module M00846.
(7) Uroporphyrinogen III <=> Coproporphyrinogen III. Uroporphyrinogen III <=> Coproporphyrinogen III + 4 CO2 (R03197, EC 4.1.1.37). Catalysed by uroporphyrinogen decarboxylase: hemE (SAVERM_2228).
(8) Coproporphyrinogen III <=> Protoporphyrinogen IX. Reaction R03220 or R06895. No gene is listed for this step.
(9) Protoporphyrinogen IX <=> Protoporphyrin. Protoporphyrinogen IX + 3 Oxygen <=> Protoporphyrin + 3 Hydrogen peroxide (R03222, EC 1.3.3.4). Catalysed by protoporphyrinogen/coproporphyrinogen III oxidase: hemY (SAVERM_2222).
(10) Protoporphyrin <=> Heme. Protoporphyrin + Fe2+ <=> Heme + 2 H+ (R00310, EC 4.98.1.1). Catalysed by protoporphyrin/coproporphyrin ferrochelatase: hemH (SAVERM_2407).

[Lysine biosynthesis, DAP aminotransferase pathway, aspartate => lysine (module M00527, partly present)]
(1) L-Aspartate <=> 4-Phospho-L-aspartate. Reaction R00480 (lysC), as in step 1 of module M00018.
(2) 4-Phospho-L-aspartate <=> L-Aspartate 4-semialdehyde. Reaction R02291 (asd1, asd2), as in step 2 of module M00018.
(3) L-Aspartate 4-semialdehyde <=> (2S,4S)-4-Hydroxy-2,3,4,5-tetrahydrodipicolinate. L-Aspartate 4-semialdehyde + Pyruvate <=> (2S,4S)-4-Hydroxy-2,3,4,5-tetrahydrodipicolinate + H2O (R10147, EC 4.3.3.7). Catalysed by 4-hydroxy-tetrahydrodipicolinate synthase: dapA2 (SAVERM_2516), dapA4 (SAVERM_5607), dapA5 (SAVERM_6343), dapA7 (SAVERM_6366).
(4) (2S,4S)-4-Hydroxy-2,3,4,5-tetrahydrodipicolinate <=> 2,3,4,5-Tetrahydrodipicolinate. 2,3,4,5-Tetrahydrodipicolinate + NAD+ + H2O <=> (2S,4S)-4-Hydroxy-2,3,4,5-tetrahydrodipicolinate + NADH + H+ (R04198, EC 1.17.1.8). Catalysed by 4-hydroxy-tetrahydrodipicolinate reductase: dapB (SAVERM_2521). Alternatively: 2,3,4,5-Tetrahydrodipicolinate + NADP+ + H2O <=> (2S,4S)-4-Hydroxy-2,3,4,5-tetrahydrodipicolinate + NADPH + H+ (R04199, EC 1.17.1.8). Catalysed by 4-hydroxy-tetrahydrodipicolinate reductase: dapB.
(5) 2,3,4,5-Tetrahydrodipicolinate <=> LL-2,6-Diaminoheptanedioate. Reaction R07613. No gene is listed for this step.
(6) LL-2,6-Diaminoheptanedioate <=> meso-2,6-Diaminoheptanedioate (R02735, EC 5.1.1.7). Catalysed by diaminopimelate epimerase: dapF1 (SAVERM_2473), dapF2 (SAVERM_3161).
(7) meso-2,6-Diaminoheptanedioate <=> L-Lysine. meso-2,6-Diaminoheptanedioate <=> L-Lysine + CO2 (R00451, EC 4.1.1.20). Catalysed by diaminopimelate decarboxylase: lysA1 (SAVERM_2919), lysA3 (SAVERM_3497), avsD (SAVERM_7323), lysA2 (SAVERM_916).

[Shikimate pathway, phosphoenolpyruvate + erythrose-4P => chorismate (module M00022, partly present)]
(1) Phosphoenolpyruvate + D-Erythrose 4-phosphate <=> 2-Dehydro-3-deoxy-D-arabino-heptonate 7-phosphate. Phosphoenolpyruvate + D-Erythrose 4-phosphate + H2O <=> 2-Dehydro-3-deoxy-D-arabino-heptonate 7-phosphate + Orthophosphate (R01826, EC 2.5.1.54). Catalysed by 3-deoxy-7-phosphoheptulonate synthase: aroG (SAVERM_6086).
(2) 2-Dehydro-3-deoxy-D-arabino-heptonate 7-phosphate <=> 3-Dehydroquinate. 2-Dehydro-3-deoxy-D-arabino-heptonate 7-phosphate <=> 3-Dehydroquinate + Orthophosphate (R03083, EC 4.2.3.4). Catalysed by 3-dehydroquinate synthase: aroB (SAVERM_6856).
(3) 3-Dehydroquinate <=> 3-Dehydroshikimate. 3-Dehydroquinate <=> 3-Dehydroshikimate + H2O (R03084, EC 4.2.1.10). Catalysed by 3-dehydroquinate dehydratase II: aroQ (SAVERM_6280).
(4) 3-Dehydroshikimate <=> Shikimate. Reaction R02413. No gene is listed for this step.
(5) Shikimate <=> Shikimate 3-phosphate. ATP + Shikimate <=> ADP + Shikimate 3-phosphate (R02412, EC 2.7.1.71). Catalysed by shikimate kinase: aroK (SAVERM_6855).
(6) Shikimate 3-phosphate <=> 5-O-(1-Carboxyvinyl)-3-phosphoshikimate. Phosphoenolpyruvate + Shikimate 3-phosphate <=> Orthophosphate + 5-O-(1-Carboxyvinyl)-3-phosphoshikimate (R03460, EC 2.5.1.19). Catalysed by 3-phosphoshikimate 1-carboxyvinyltransferase: aroA (SAVERM_3042).
(7) 5-O-(1-Carboxyvinyl)-3-phosphoshikimate <=> Chorismate. 5-O-(1-Carboxyvinyl)-3-phosphoshikimate <=> Chorismate + Orthophosphate (R01714, EC 4.2.3.5). Catalysed by chorismate synthase: aroC (SAVERM_6854).

[Tryptophan biosynthesis, chorismate => tryptophan (module M00023, partly present)]
(1) Chorismate <=> Anthranilate. Chorismate + Ammonia <=> Anthranilate + Pyruvate + H2O (R00985, EC 4.1.3.27). Catalysed by anthranilate synthase component I: trpE (SAVERM_6171). Alternatively: Chorismate + L-Glutamine <=> Anthranilate + Pyruvate + L-Glutamate (R00986, EC 4.1.3.27). Catalysed by anthranilate synthase component I: trpE.
(2) Anthranilate <=> N-(5-Phospho-D-ribosyl)anthranilate. N-(5-Phospho-D-ribosyl)anthranilate + Diphosphate <=> Anthranilate + 5-Phospho-alpha-D-ribose 1-diphosphate (R01073, EC 2.4.2.18). Catalysed by anthranilate phosphoribosyltransferase: trpD (SAVERM_6056).
(3) N-(5-Phospho-D-ribosyl)anthranilate <=> 1-(2-Carboxyphenylamino)-1-deoxy-D-ribulose 5-phosphate (R03509, EC 5.3.1.24). Catalysed by phosphoribosyl isomerase A: hisA.
(4) 1-(2-Carboxyphenylamino)-1-deoxy-D-ribulose 5-phosphate <=> Indoleglycerol phosphate. 1-(2-Carboxyphenylamino)-1-deoxy-D-ribulose 5-phosphate <=> Indoleglycerol phosphate + CO2 + H2O (R03508, EC 4.1.1.48). Catalysed by indole-3-glycerol phosphate synthase: trpC (SAVERM_6175).
(5) Indoleglycerol phosphate <=> L-Tryptophan. L-Serine + Indoleglycerol phosphate <=> L-Tryptophan + D-Glyceraldehyde 3-phosphate + H2O (R02722, EC 4.2.1.20). Catalysed by tryptophan synthase alpha chain: trpA (SAVERM_6178); tryptophan synthase beta chain: trpB (SAVERM_6177).

[Riboflavin biosynthesis, plants and bacteria, GTP => riboflavin/FMN/FAD (module M00125, partly present)]
(1) GTP <=> 2,5-Diamino-6-(5-phospho-D-ribosylamino)pyrimidin-4(3H)-one. GTP + 4 H2O <=> Formate + 2,5-Diamino-6-(5-phospho-D-ribosylamino)pyrimidin-4(3H)-one + 2 Orthophosphate (R00425, EC 3.5.4.25). Catalysed by GTP cyclohydrolase II: ribA2 (SAVERM_1791), ribA3 (SAVERM_4121), ribA4 (SAVERM_545); 3,4-dihydroxy 2-butanone 4-phosphate synthase / GTP cyclohydrolase II: ribA1 (SAVERM_6904).
(2) 2,5-Diamino-6-(5-phospho-D-ribosylamino)pyrimidin-4(3H)-one <=> 5-Amino-6-(5'-phosphoribosylamino)uracil. Reaction R03459. No gene is listed for this step.
(3) 5-Amino-6-(5'-phosphoribosylamino)uracil <=> 5-Amino-6-(5'-phospho-D-ribitylamino)uracil. Reaction R03458. No gene is listed for this step.
(4) 5-Amino-6-(5'-phospho-D-ribitylamino)uracil <=> 5-Amino-6-(1-D-ribitylamino)uracil. Reaction R07280. No gene is listed for this step.
(5) New starting compound: D-Ribulose 5-phosphate <=> L-3,4-Dihydroxybutan-2-one 4-phosphate. D-Ribulose 5-phosphate <=> L-3,4-Dihydroxybutan-2-one 4-phosphate + Formate (R07281, EC 4.1.99.12). Catalysed by 3,4-dihydroxy 2-butanone 4-phosphate synthase / GTP cyclohydrolase II: ribA1.
(6) 5-Amino-6-(1-D-ribitylamino)uracil + L-3,4-Dihydroxybutan-2-one 4-phosphate <=> 6,7-Dimethyl-8-(D-ribityl)lumazine. 5-Amino-6-(1-D-ribitylamino)uracil + L-3,4-Dihydroxybutan-2-one 4-phosphate <=> 6,7-Dimethyl-8-(D-ribityl)lumazine + 2 H2O + Orthophosphate (R04457, EC 2.5.1.78). Catalysed by 6,7-dimethyl-8-ribityllumazine synthase: ribH (SAVERM_6905).
(7) 6,7-Dimethyl-8-(D-ribityl)lumazine <=> Riboflavin. 2 6,7-Dimethyl-8-(D-ribityl)lumazine <=> Riboflavin + 5-Amino-6-(1-D-ribitylamino)uracil (R00066, EC 2.5.1.9). Catalysed by riboflavin synthase: ribC (SAVERM_6902).
(8) Riboflavin <=> FMN. ATP + Riboflavin <=> ADP + FMN (R00549, EC 2.7.1.26). Catalysed by riboflavin kinase / FMN adenylyltransferase: ribF (SAVERM_2546).
(9) FMN <=> FAD. ATP + FMN <=> Diphosphate + FAD (R00161, EC 2.7.7.2). Catalysed by riboflavin kinase / FMN adenylyltransferase: ribF.

[Pentalenolactone biosynthesis, farnesyl-PP => pentalenolactone (module M00819, partly present)]
(1) trans,trans-Farnesyl diphosphate <=> Pentalenene. trans,trans-Farnesyl diphosphate <=> Pentalenene + Diphosphate (R02305, EC 4.2.3.7). Catalysed by pentalenene synthase: ptlA (SAVERM_2998).
(2) Pentalenene <=> Pentalen-13-al. Pentalenene + 4 Reduced ferredoxin + 4 H+ + 2 Oxygen <=> Pentalen-13-al + 4 Oxidized ferredoxin + 3 H2O (R09814, EC 1.14.15.32). Catalysed by pentalenene oxygenase: ptlI (SAVERM_2999).
(3) Pentalen-13-al => 1-Deoxypentalenate. Reaction R11315. No gene is listed for this step.
(4) 1-Deoxypentalenate <=> 1-Deoxy-11beta-hydroxypentalenate. 1-Deoxypentalenate + 2-Oxoglutarate + Oxygen <=> 1-Deoxy-11beta-hydroxypentalenate + Succinate + CO2 (R10157, EC 1.14.11.35). Catalysed by 1-deoxypentalenic acid 11beta-hydroxylase: ptlH (SAVERM_2991).
(5) 1-Deoxy-11beta-hydroxypentalenate <=> 1-Deoxy-11-oxopentalenate. 1-Deoxy-11beta-hydroxypentalenate + NAD+ <=> 1-Deoxy-11-oxopentalenate + NADH + H+ (R10156, EC 1.1.1.340). Catalysed by 1-deoxy-11beta-hydroxypentalenate dehydrogenase: ptlF (SAVERM_2993).
(6) 1-Deoxy-11-oxopentalenate <=> Pentalenolactone D. 1-Deoxy-11-oxopentalenate + NADPH + H+ + Oxygen <=> Pentalenolactone D + NADP+ + H2O (R10154, EC 1.14.13.170). Catalysed by pentalenolactone D synthase: ptlE (SAVERM_2994).
(7) Pentalenolactone D <=> Pentalenolactone F. Pentalenolactone D + 2 2-Oxoglutarate + 2 Oxygen <=> Pentalenolactone F + 2 Succinate + 2 CO2 + H2O (R10145, EC 1.14.11.36). Catalysed by pentalenolactone F synthase: ptlD (SAVERM_2995).
(8) Pentalenolactone F <=> Pentalenolactone. Reaction R10162. No gene is listed for this step.

[Trehalose biosynthesis, D-glucose-1P => trehalose (module M00565, partly present)]
(1) D-Glucose 1-phosphate <=> ADP-glucose. ATP + D-Glucose 1-phosphate <=> Diphosphate + ADP-glucose (R00948, EC 2.7.7.27). Catalysed by glucose-1-phosphate adenylyltransferase: glgC (SAVERM_7254).
(2) ADP-glucose <=> Amylose. Reaction R02421. No gene is listed for this step.
(3) Amylose <=> Starch (R02110, EC 2.4.1.18). Catalysed by 1,4-alpha-glucan branching enzyme: glgB (SAVERM_2805), SAVERM_7398, SAVERM_7399.
